Cardiolipin Biosynthesis CL(18:1(9Z)/22:5(7Z,10Z,13Z,16Z,19Z)/16:0/14:0) (SMP0293542, PW299169)

Organism: Mus musculus
Category: Metabolite Pathway / Metabolic
Propagated by homology from PW217781

Description:
Cardiolipin (CL) is an important component of the inner mitochondrial membrane where it constitutes about 20% of the total lipid composition. It is essential for the optimal function of numerous enzymes that are involved in mitochondrial energy metabolism (Wikipedia). Cardiolipin biosynthesis occurs mainly in the mitochondria, but there also exists an alternative synthesis route for CDP-diacylglycerol that takes place in the endoplasmic reticulum. This second route may supplement this pathway. All membrane-localized enzymes are coloured dark green in the image. First, dihydroxyacetone phosphate (or glycerone phosphate) from glycolysis is used by the cytosolic enzyme glycerol-3-phosphate dehydrogenase [NAD(+)] to synthesize sn-glycerol 3-phosphate. Second, the mitochondrial outer membrane enzyme glycerol-3-phosphate acyltransferase esterifies an acyl-group to the sn-1 position of sn-glycerol 3-phosphate to form 1-acyl-sn-glycerol 3-phosphate (lysophosphatidic acid or LPA). Third, the enzyme 1-acyl-sn-glycerol-3-phosphate acyltransferase converts LPA into phosphatidic acid (PA or 1,2-diacyl-sn-glycerol 3-phosphate) by esterifying an acyl-group to the sn-2 position of the glycerol backbone. PA is then transferred to the inner mitochondrial membrane to continue cardiolipin synthesis. Fourth, magnesium-dependent phosphatidate cytidylyltransferase catalyzes the conversion of PA into CDP-diacylglycerol. Fifth, CDP-diacylglycerol--glycerol-3-phosphate 3-phosphatidyltransferase synthesizes phosphatidylglycerophosphate (PGP). Sixth, phosphatidylglycerophosphatase and protein-tyrosine phosphatase dephosphorylates PGP to form phosphatidylglycerol (PG). Last, cardiolipin synthase catalyzes the synthesis of cardiolipin by transferring a phosphatidyl group from a second CDP-diacylglycerol to PG. It requires a divalent metal cation cofactor.

Reactions among these elements:
1. Dihydroxyacetone phosphate + NADH => Glycerol 3-phosphate + NAD; enzyme: Glycerol-3-phosphate dehydrogenase [NAD(+)], cytoplasmic (Gpd1)
2. Oleoyl-CoA + Glycerol 3-phosphate => Coenzyme A + LysoPA(18:1(9Z)/0:0); enzyme: Glycerol-3-phosphate acyltransferase (Gpam), glycerol-3-phosphate acyltransferase
3. LysoPA(18:1(9Z)/0:0) + Clupanodonoyl-CoA => PA(18:1(9Z)/22:5(7Z,10Z,13Z,16Z,19Z)) + Coenzyme A; enzyme: 1-Acyl-sn-glycerol-3-phosphate acyltransferase epsilon (Agpat5)
4. Cytidine triphosphate + PA(18:1(9Z)/22:5(7Z,10Z,13Z,16Z,19Z)) => Pyrophosphate + CDP-DG(18:1(9Z)/22:5(7Z,10Z,13Z,16Z,19Z)); enzyme: Phosphatidate cytidylyltransferase 2 (Cds2)
5. CDP-DG(18:1(9Z)/22:5(7Z,10Z,13Z,16Z,19Z)) + Glycerol 3-phosphate => PGP(18:1(9Z)/22:5(7Z,10Z,13Z,16Z,19Z)) + Cytidine monophosphate; enzyme: CDP-diacylglycerol--glycerol-3-phosphate 3-phosphatidyltransferase, mitochondrial (Pgs1)

Proteins:
Glycerol-3-phosphate dehydrogenase [NAD(+)], cytoplasmic (Gpd1, P13707); Glycerol-3-phosphate dehydrogenase [NAD(+)], cytoplasmic (Gpd1, Q5DTS5); 1-Acyl-sn-glycerol-3-phosphate acyltransferase epsilon (Agpat5, Q9D1E8); 1-acyl-sn-glycerol-3-phosphate acyltransferase epsilon (Agpat5, Q8CGN6); Phosphatidate cytidylyltransferase 2 (Cds2, Q99L43); Phosphatidate cytidylyltransferase 2 (Cds2, Q6NSU1); CDP-diacylglycerol--glycerol-3-phosphate 3-phosphatidyltransferase, mitochondrial (Pgs1, Q8BHF7); CDP-diacylglycerol--glycerol-3-phosphate 3-phosphatidyltransferase, mitochondrial (Pgs1, Q8R4R7); Phosphatidylglycerophosphatase and protein-tyrosine phosphatase 1 (Ptpmt1, Q66GT5); Phosphatidylglycerophosphatase and protein-tyrosine phosphatase 1 (Ptpmt1, Q9D622); Glycerol-3-phosphate acyltransferase; Cardiolipin synthase

Genes in the diagram:
Gpam, Crls1

Metabolites:
CDP-DG(16:0/14:0); CDP-DG(18:1(9Z)/22:5(7Z,10Z,13Z,16Z,19Z)); Clupanodonoyl-CoA; Coenzyme A; Cytidine monophosphate; Cytidine triphosphate; Dihydroxyacetone phosphate; Glycerol 3-phosphate; Hydrogen Ion; LysoPA(18:1(9Z)/0:0); NAD; NADH; Oleoyl-CoA; PA(18:1(9Z)/22:5(7Z,10Z,13Z,16Z,19Z)); PG(16:0/16:0); PGP(18:1(9Z)/22:5(7Z,10Z,13Z,16Z,19Z)); Phosphate; Pyrophosphate; Water

References:
PMID 3027100, PMID 3755721, PMID 3015943, PMID 1721057, PMID 16682971, PMID 16141072